Cardiolipin Biosynthesis CL(8:0/14:0/i-22:0/a-25:0) (SMP0230504)

Organism: Homo sapiens
Category: Metabolite Pathway / Metabolic

Summary
Cardiolipin (CL) is an important component of the inner mitochondrial membrane where it constitutes about 20% of the total lipid composition. It is essential for the optimal function of numerous enzymes that are involved in mitochondrial energy metabolism (Wikipedia). Cardiolipin biosynthesis occurs mainly in the mitochondria, but there also exists an alternative synthesis route for CDP-diacylglycerol that takes place in the endoplasmic reticulum. This second route may supplement this pathway. All membrane-localized enzymes are coloured dark green in the image. First, dihydroxyacetone phosphate (or glycerone phosphate) from glycolysis is used by the cytosolic enzyme glycerol-3-phosphate dehydrogenase [NAD(+)] to synthesize sn-glycerol 3-phosphate. Second, the mitochondrial outer membrane enzyme glycerol-3-phosphate acyltransferase esterifies an acyl-group to the sn-1 position of sn-glycerol 3-phosphate to form 1-acyl-sn-glycerol 3-phosphate (lysophosphatidic acid or LPA). Third, the enzyme 1-acyl-sn-glycerol-3-phosphate acyltransferase converts LPA into phosphatidic acid (PA or 1,2-diacyl-sn-glycerol 3-phosphate) by esterifying an acyl-group to the sn-2 position of the glycerol backbone. PA is then transferred to the inner mitochondrial membrane to continue cardiolipin synthesis. Fourth, magnesium-dependent phosphatidate cytidylyltransferase catalyzes the conversion of PA into CDP-diacylglycerol. Fifth, CDP-diacylglycerol--glycerol-3-phosphate 3-phosphatidyltransferase synthesizes phosphatidylglycerophosphate (PGP). Sixth, phosphatidylglycerophosphatase and protein-tyrosine phosphatase dephosphorylates PGP to form phosphatidylglycerol (PG). Last, cardiolipin synthase catalyzes the synthesis of cardiolipin by transferring a phosphatidyl group from a second CDP-diacylglycerol to PG. It requires a divalent metal cation cofactor.

Reactions among these elements
1. Dihydroxyacetone phosphate + NADH => Glycerol 3-phosphate + NAD; catalysed by Glycerol-3-phosphate dehydrogenase [NAD(+)], cytoplasmic (GPD1)
2. Octanoyl-CoA + Glycerol 3-phosphate => Coenzyme A + LysoPA(8:0/0:0); catalysed by Glycerol-3-phosphate acyltransferase (GPAM)
3. LysoPA(8:0/0:0) + Tetradecanoyl-CoA  => Coenzyme A + PA(8:0/14:0); catalysed by 1-Acyl-sn-glycerol-3-phosphate acyltransferase epsilon

Proteins
Glycerol-3-phosphate dehydrogenase [NAD(+)], cytoplasmic (GPD1, P21695); 1-Acyl-sn-glycerol-3-phosphate acyltransferase epsilon (AGPAT5, Q9NUQ2); Phosphatidate cytidylyltransferase 2 (CDS2, O95674); CDP-diacylglycerol--glycerol-3-phosphate 3-phosphatidyltransferase, mitochondrial (PGS1, Q32NB8); Phosphatidylglycerophosphatase and protein-tyrosine phosphatase 1 (PTPMT1, Q8WUK0); Cardiolipin synthase (CRLS1, Q9UJA2); Glycerol-3-phosphate acyltransferase

Genes in the diagram
GPAM

Metabolites
CDP-DG(i-22:0/a-25:0); Coenzyme A; Cytidine monophosphate; Cytidine triphosphate; Dihydroxyacetone phosphate; Glycerol 3-phosphate; Hydrogen Ion; LysoPA(8:0/0:0); NAD; NADH; Octanoyl-CoA; PA(8:0/14:0); PG(16:0/16:0); Phosphate; Pyrophosphate; Tetradecanoyl-CoA ; Water

References
PMID 16678169, PMID 21173190, PMID 22409430, PMID 16460752, PMID 24549054, PMID 7772607, PMID 14702039, PMID 17974005